AGORA2 Bacillus cereus BAG3O 2: Lysine metabolism
Organism: Bacillus cereus BAG3O 2
17 reactions and 35 genes.

- L-3-Aminobutyryl-CoA + proton -> crotonoyl-CoA(4-) + Ammonium in the cytosol. 3-aminobutyryl-CoA ammonia-lyase (EC 4.3.1.14), encoded by WP_000658549.1.
- N2-Acetyl-L-aminoadipyl-delta-phosphate + Nicotinamide adenine dinucleotide phosphate - reduced -> N2-Acetyl-L-aminoadipate semialdehyde + Nicotinamide adenine dinucleotide phosphate + hydrogenphosphate in the cytosol. Lysine biosynthesis AAA pathway 2/AcetylCoA to Lysine, encoded by WP_000414846.1 or IE1_RS08795 or IE1_RS16125 or WP_000726549.1.
- Water + Lysopine + Nicotinamide adenine dinucleotide phosphate <-> proton + L-lysine + Nicotinamide adenine dinucleotide phosphate - reduced + Pyruvate in the cytosol. N2-(D-1-carboxylethyl)-L-lysine:NADP+ oxidoreductase (L-lysine-forming), encoded by IE1_RS07090 or IE1_RS13085 or IE1_RS12330 or IE1_RS26660 or WP_000360729.1 or WP_000027245.1 or WP_000956278.1 or WP_001041290.1.
- L-lysine <-> (3S)-3,6-Diaminohexanoate in the cytosol. Lysine 2,3-aminomutase (EC 5.4.3.2), encoded by WP_000902142.1 or IE1_RS17010.
- proton + L-lysine -> 1,5-Diaminopentane + Carbon dioxide in the cytosol. lysine decarboxylase (EC 4.1.1.18), encoded by WP_001075293.1 or IE1_RS07990 or WP_000084897.1.
- Water + L-lysine + O2 -> L-allysine + Hydrogen peroxide + Ammonium in the cytosol. L-lysine:oxygen 6-oxidoreductase (deaminating), encoded by IE1_RS13805.
- Water + Nicotinamide adenine dinucleotide + L-saccharopinate(1-) <-> L-allysine + L-glutamate + proton + Nicotinamide adenine dinucleotide - reduced in the cytosol. N6-(L-1,3-Dicarboxypropyl)-L-lysine:NAD+ oxidoreductase, encoded by WP_000862174.1.
- L-glutamate + Water + proton + 2,3,4,5-Tetrahydrodipicolinate -> LL-2,6-Diaminoheptanedioate + 2-Oxoglutarate in the cytosol. L,L-diaminopimelate aminotransferase (irreversible), encoded by 1053182.3.1549.peg.
- LL-2,6-Diaminoheptanedioate <-> meso-2,6-Diaminoheptanedioate in the cytosol. diaminopimelate epimerase (EC 5.1.1.7), encoded by IE1_RS03050 or WP_000361287.1 or WP_000077398.1.
- meso-2,6-Diaminoheptanedioate + proton -> Carbon dioxide + L-lysine in the cytosol. diaminopimelate decarboxylase (EC 4.1.1.20), encoded by 1053182.3.2533_21.peg or 1053182.3.2940_21.peg.
- 2-Oxoglutarate + N6-Acetyl-LL-2,6-diaminoheptanedioate <-> N Acetyl L 2 amino 6 oxopimelate + L-glutamate in the cytosol. Acetyl-L,L-diaminopimelate aminotransferase (EC 2.6.1.-), encoded by 1053182.3.1550.peg.
- L-Aspartate 4-semialdehyde + Pyruvate <-> 4-hydroxy-tetrahydrodipicolinate + Water + proton in the cytosol. 4-hydroxy-tetrahydrodipicolinate synthase, encoded by 1053182.3.1731.peg.
- 4-hydroxy-tetrahydrodipicolinate + proton + Nicotinamide adenine dinucleotide - reduced <-> Water + Nicotinamide adenine dinucleotide + 2,3,4,5-Tetrahydrodipicolinate in the cytosol. 4-hydroxy-tetrahydrodipicolinate reductase, encoded by 1053182.3.4065.peg.
- D-lysine <-> 2,5-Diaminohexanoate in the cytosol. D-2,6-Diaminohexanoic acid 5,6-aminomutase, encoded by WP_000712943.1 or WP_000673241.1.
- Water + N6-Acetyl-LL-2,6-diaminoheptanedioate -> LL-2,6-Diaminoheptanedioate + Acetate in the cytosol. N-acetyl-L,L-diaminopimelate deacetylase irreversible, encoded by 1053182.3.608_17.peg.
- 2-Oxocarboxylate + D-lysine <-> 6-amino-2-oxohexanoic acid + D-Amino acid + proton in the cytosol. D-Lysine:2-oxocarboxylate aminotransferase, encoded by WP_000648387.1 or WP_000312925.1.
- 2-oxoadipate(2-) + Nicotinamide adenine dinucleotide + Ammonium <-> 2-aminomuconate(2-) + Water + proton + Nicotinamide adenine dinucleotide - reduced in the cytosol. rxn01421, encoded by WP_000259555.1.

Genes: 1053182.3.1549.peg, WP_000658549.1, 1053182.3.4065.peg, 1053182.3.1731.peg, WP_000414846.1, IE1_RS08795, IE1_RS16125, WP_000726549.1, 1053182.3.1550.peg, IE1_RS07090, IE1_RS13085, IE1_RS12330, IE1_RS26660, WP_000360729.1, WP_000027245.1, WP_000956278.1, WP_001041290.1, WP_000712943.1, WP_000673241.1, 1053182.3.608_17.peg, 1053182.3.2533_21.peg, 1053182.3.2940_21.peg, IE1_RS03050, WP_000361287.1, WP_000077398.1, WP_000648387.1, WP_000312925.1, WP_000902142.1, IE1_RS17010, WP_001075293.1, IE1_RS07990, WP_000084897.1, IE1_RS13805, WP_000862174.1, WP_000259555.1